One subsystem of SRR9275499.asm1 (Gibbons-Lab/2021_microbiome_course_data), a genome-scale metabolic model of an organism or community that the file does not name: 12 reactions and 15 genes.
The model file names no subsystems; reactions are grouped by the subsystem or pathway that their identifiers have in BiGG, VMH, KEGG or MetaCyc, so a group may be only a fragment of its pathway.

1. L-arginine transport via ABC system, EC 3.6.3.21
   L-Arginine [extracellular space] + ATP [cytosol] + H2O [cytosol] → ADP [cytosol] + L-Arginine [cytosol] + H+ [cytosol] + Phosphate [cytosol]
   Genes: k141_59_8 or k141_94_96 or k141_98_110 or k141_98_56 or (k141_59_9 and k141_98_110) or (k141_59_9 and k141_98_109 and k141_98_110)

2. L-asparagine transport via ABC system
   L-Asparagine [extracellular space] + ATP [cytosol] + H2O [cytosol] → ADP [cytosol] + L-Asparagine [cytosol] + H+ [cytosol] + Phosphate [cytosol]
   Genes: k141_59_8 or k141_94_96 or k141_98_110 or k141_98_56

3. Glycine transport via ABC system
   ATP [cytosol] + Glycine [extracellular space] + H2O [cytosol] → ADP [cytosol] + Glycine [cytosol] + H+ [cytosol] + Phosphate [cytosol]
   Genes: k141_59_8 or k141_94_96 or k141_98_110 or k141_98_56

4. L-lysine transport via ABC system, EC 3.6.3.21
   ATP [cytosol] + H2O [cytosol] + L-Lysine [extracellular space] → ADP [cytosol] + H+ [cytosol] + L-Lysine [cytosol] + Phosphate [cytosol]
   Genes: k141_59_8 or k141_94_96 or k141_98_110 or k141_98_53 or k141_98_56

5. NAabc
   ATP [cytosol] + H2O [cytosol] + Sodium [extracellular space] → ADP [cytosol] + H+ [cytosol] + Sodium [cytosol] + Phosphate [cytosol]
   Genes: k141_60_45 or k141_98_279

6. NO3abc
   ATP [cytosol] + H2O [cytosol] + Nitrate [extracellular space] → ADP [cytosol] + H+ [cytosol] + Nitrate [cytosol] + Phosphate [cytosol]
   Genes: k141_98_29

7. PHEabc
   ATP [cytosol] + H2O [cytosol] + L-Phenylalanine [extracellular space] → ADP [cytosol] + H+ [cytosol] + L-Phenylalanine [cytosol] + Phosphate [cytosol]
   Genes: k141_59_8 or k141_94_96 or k141_98_110 or k141_98_56

8. Raffinose transport via ABC system (import)
   ATP [cytosol] + H2O [cytosol] + Raffinose [extracellular space] → ADP [cytosol] + H+ [cytosol] + Phosphate [cytosol] + Raffinose [cytosol]
   Genes: k141_44_10

9. L-serine transport via ABC system
   ATP [cytosol] + H2O [cytosol] + L-Serine [extracellular space] → ADP [cytosol] + H+ [cytosol] + Phosphate [cytosol] + L-Serine [cytosol]
   Genes: k141_59_8 or k141_94_96 or k141_98_110 or k141_98_56

10. L-threonine transport via ABC system
   ATP [cytosol] + H2O [cytosol] + L-Threonine [extracellular space] → ADP [cytosol] + H+ [cytosol] + Phosphate [cytosol] + L-Threonine [cytosol]
   Genes: k141_59_8 or k141_94_96 or k141_98_110 or k141_98_56 or (k141_98_229 and k141_98_230 and k141_98_231 and k141_98_232)

11. TRPabc
   ATP [cytosol] + H2O [cytosol] + L-Tryptophan [extracellular space] → ADP [cytosol] + H+ [cytosol] + Phosphate [cytosol] + L-Tryptophan [cytosol]
   Genes: k141_59_8 or k141_94_96 or k141_98_110 or k141_98_56

12. TYRabc
   ATP [cytosol] + H2O [cytosol] + L-Tyrosine [extracellular space] → ADP [cytosol] + H+ [cytosol] + Phosphate [cytosol] + L-Tyrosine [cytosol]
   Genes: k141_59_8 or k141_94_96 or k141_98_110 or k141_98_56

Genes: k141_59_8, k141_94_96, k141_98_110, k141_98_56, k141_59_9, k141_98_109, k141_98_53, k141_60_45, k141_98_279, k141_98_29, k141_44_10, k141_98_229, k141_98_230, k141_98_231, k141_98_232

Subsystem: ATP-driven transport